phospholipid biosynthesis (CL(18:1(11Z)/19:0/18:1(11Z)/19:0))

Organism: Pseudomonas aeruginosa PAO1
Source: PAMDB

Proteins
Cardiolipin synthase (cls, PA5394); Glycerol-3-phosphate acyltransferase (plsB, PA3673); Phosphatidylserine decarboxylase proenzyme (psd, PA4957)

Metabolites
Coenzyme A; Phosphate; Dihydroxyacetone phosphate; Carbon dioxide; Water; NADP; NADPH; Pyrophosphate; CDP-DG(18:1(11Z)/18:1(11Z)); Hydrogen Ion; PE(18:1(11Z)/18:1(11Z)); Cytidine triphosphate; Cytidine monophosphate; PG(18:1(11Z)/18:1(11Z)); Glycerol 3-phosphate; PGP(18:1(11Z)/18:1(11Z)); Glycerol; Stearoyl-CoA